Aminoacyl-tRNA biosynthesis - Mesomycoplasma hyopneumoniae 168
KEGG pathway mhn00970
Organism: Mesomycoplasma hyopneumoniae 168 (Prokaryotes > Bacteria > Mycoplasmatota > Mesomycoplasma)
Projected from a reference pathway through KEGG orthologs, so not all of it need apply to this organism.
Class: Genetic Information Processing > Translation

Reactions
  L-Alanine => L-Alanyl-tRNA. ATP + L-Alanine + tRNA(Ala) <=> AMP + Diphosphate + L-Alanyl-tRNA (R03038, EC 6.1.1.7). Catalysed by alanyl-tRNA synthetase: alaS (MHP168_200).
  L-Arginine => L-Arginyl-tRNA(Arg). ATP + L-Arginine + tRNA(Arg) <=> AMP + Diphosphate + L-Arginyl-tRNA(Arg) (R03646, EC 6.1.1.19). Catalysed by arginyl-tRNA synthetase: argS (MHP168_013).
  L-Asparagine => L-Asparaginyl-tRNA(Asn). ATP + L-Asparagine + tRNA(Asn) <=> AMP + Diphosphate + L-Asparaginyl-tRNA(Asn) (R03648, EC 6.1.1.22). Catalysed by asparaginyl-tRNA synthetase: asnC (MHP168_426), MHP168_507.
  L-Asparaginyl-tRNA(Asn) => L-Aspartyl-tRNA(Asn). L-Asparaginyl-tRNA(Asn) + L-Glutamate + Orthophosphate + ADP <=> L-Aspartyl-tRNA(Asn) + L-Glutamine + ATP + H2O (R04212, EC 6.3.5.6). Catalysed by aspartyl-tRNA(Asn)/glutamyl-tRNA(Gln) amidotransferase subunit A: gatA (MHP168_025); aspartyl-tRNA(Asn)/glutamyl-tRNA(Gln) amidotransferase subunit B: gatB (MHP168_026).
  L-Cysteine => L-Cysteinyl-tRNA(Cys). ATP + L-Cysteine + tRNA(Cys) <=> AMP + Diphosphate + L-Cysteinyl-tRNA(Cys) (R03650, EC 6.1.1.16). Catalysed by cysteinyl-tRNA synthetase: cysS (MHP168_650).
  L-Glutamate => L-Glutamyl-tRNA(Gln). ATP + L-Glutamate + tRNA(Gln) <=> AMP + Diphosphate + L-Glutamyl-tRNA(Gln) (R03651, EC 6.1.1.24). Catalysed by nondiscriminating glutamyl-tRNA synthetase: gltX (MHP168_162).
  Glutaminyl-tRNA => L-Glutamyl-tRNA(Gln). Glutaminyl-tRNA + L-Glutamate + Orthophosphate + ADP <=> L-Glutamyl-tRNA(Gln) + L-Glutamine + ATP + H2O (R03905, EC 6.3.5.7). Catalysed by aspartyl-tRNA(Asn)/glutamyl-tRNA(Gln) amidotransferase subunit A: gatA; aspartyl-tRNA(Asn)/glutamyl-tRNA(Gln) amidotransferase subunit B: gatB.
  Glycine => Glycyl-tRNA(Gly). ATP + Glycine + tRNA(Gly) <=> AMP + Diphosphate + Glycyl-tRNA(Gly) (R03654, EC 6.1.1.14). Catalysed by glycyl-tRNA synthetase: glyS (MHP168_058).
  L-Histidine => L-Histidyl-tRNA(His). ATP + L-Histidine + tRNA(His) <=> AMP + Diphosphate + L-Histidyl-tRNA(His) (R03655, EC 6.1.1.21). Catalysed by histidyl-tRNA synthetase: hisS (MHP168_260).
  L-Isoleucine => L-Isoleucyl-tRNA(Ile). ATP + L-Isoleucine + tRNA(Ile) <=> AMP + Diphosphate + L-Isoleucyl-tRNA(Ile) (R03656, EC 6.1.1.5). Catalysed by isoleucyl-tRNA synthetase: ileS (MHP168_029).
  L-Leucine => L-Leucyl-tRNA. ATP + L-Leucine + tRNA(Leu) <=> AMP + Diphosphate + L-Leucyl-tRNA (R03657, EC 6.1.1.4). Catalysed by leucyl-tRNA synthetase: leuS (MHP168_657).
  L-Lysine => L-Lysyl-tRNA. ATP + L-Lysine + tRNA(Lys) <=> AMP + Diphosphate + L-Lysyl-tRNA (R03658, EC 6.1.1.6). Catalysed by lysyl-tRNA synthetase, class II: lysS (MHP168_206).
  L-Methionine => L-Methionyl-tRNA. ATP + L-Methionine + tRNA(Met) <=> AMP + Diphosphate + L-Methionyl-tRNA (R03659, EC 6.1.1.10). Catalysed by methionyl-tRNA synthetase: metG (MHP168_402).
  L-Phenylalanine => L-Phenylalanyl-tRNA(Phe). ATP + L-Phenylalanine + tRNA(Phe) <=> AMP + Diphosphate + L-Phenylalanyl-tRNA(Phe) (R03660, EC 6.1.1.20). Catalysed by phenylalanyl-tRNA synthetase alpha chain: pheS (MHP168_294); phenylalanyl-tRNA synthetase beta chain: pheT (MHP168_295).
  L-Proline => L-Prolyl-tRNA(Pro). ATP + L-Proline + tRNA(Pro) <=> AMP + Diphosphate + L-Prolyl-tRNA(Pro) (R03661, EC 6.1.1.15). Catalysed by prolyl-tRNA synthetase: proS (MHP168_410).
  L-Serine => L-Seryl-tRNA(Ser). ATP + L-Serine + tRNA(Ser) <=> AMP + Diphosphate + L-Seryl-tRNA(Ser) (R03662, EC 6.1.1.11). Catalysed by seryl-tRNA synthetase: serS (MHP168_272).
  L-Threonine => L-Threonyl-tRNA(Thr). ATP + L-Threonine + tRNA(Thr) <=> AMP + Diphosphate + L-Threonyl-tRNA(Thr) (R03663, EC 6.1.1.3). Catalysed by threonyl-tRNA synthetase: thrS (MHP168_597).
  L-Tryptophan => L-Tryptophanyl-tRNA(Trp). ATP + L-Tryptophan + tRNA(Trp) <=> AMP + Diphosphate + L-Tryptophanyl-tRNA(Trp) (R03664, EC 6.1.1.2). Catalysed by tryptophanyl-tRNA synthetase: trpS (MHP168_598).
  L-Valine => L-Valyl-tRNA(Val). ATP + L-Valine + tRNA(Val) <=> AMP + Diphosphate + L-Valyl-tRNA(Val) (R03665, EC 6.1.1.9). Catalysed by valyl-tRNA synthetase: valS (MHP168_702).
  L-Aspartate => L-Aspartyl-tRNA(Asp). tRNA(Asp) + L-Aspartate + ATP <=> L-Aspartyl-tRNA(Asp) + Diphosphate + AMP (R05577, EC 6.1.1.12). Catalysed by aspartyl-tRNA synthetase: aspS (MHP168_261).
  L-Glutamate => L-Glutamyl-tRNA(Glu). tRNA(Glu) + L-Glutamate + ATP <=> L-Glutamyl-tRNA(Glu) + Diphosphate + AMP (R05578, EC 6.1.1.17, 6.1.1.24). Catalysed by glutamyl-tRNA synthetase: gltX.
  L-Serine => L-Seryl-tRNA(Sec). ATP + L-Serine + tRNA(Sec) <=> AMP + Diphosphate + L-Seryl-tRNA(Sec) (R08218, EC 6.1.1.11). Catalysed by seryl-tRNA synthetase: serS.

Other genes on the map
  MHP168_t007: tRNA-Ala [K14218]
  MHP168_t009: tRNA-Arg [K14219]
  MHP168_t021: tRNA-Arg [K14219]
  MHP168_t016: tRNA-Asn [K14220]
  MHP168_t002: tRNA-Asp [K14221]
  MHP168_t022: tRNA-Cys [K14222]
  MHP168_t024: tRNA-Gln [K14223]
  MHP168_t017: tRNA-Glu [K14224]
  MHP168_t028: tRNA-Gly [K14225]
  MHP168_t013: tRNA-His [K14226]
  MHP168_t030: tRNA-Ile [K14227]
  MHP168_t026: tRNA-Leu [K14228]
  MHP168_t020: tRNA-Leu [K14228]
  MHP168_t012: tRNA-Leu [K14228]
  MHP168_t014: tRNA-Leu [K14228]
  MHP168_t015: tRNA-Lys [K14229]
  MHP168_t005: tRNA-Met [K14230]
  MHP168_t003: tRNA-Met [K14230]
  MHP168_t006: tRNA-Met [K14230]
  MHP168_t001: tRNA-Phe [K14231]
  MHP168_t008: tRNA-Pro [K14232]
  MHP168_t004: tRNA-Ser [K14233]
  MHP168_t027: tRNA-Ser [K14233]
  MHP168_t029: tRNA-Ser [K14233]
  MHP168_t019: tRNA-Thr [K14234]
  MHP168_t025: tRNA-Thr [K14234]
  MHP168_t010: tRNA-Trp [K14235]
  MHP168_t023: tRNA-Tyr [K14236]
  MHP168_t018: tRNA-Val [K14237]
  MHP168_t011: tRNA-Sec [K14238]
